filtered-Reactions.tbl (DriesClose/Validation-PaRMMoSaHN): adenine and adenosine salvage V
Organism: an organism or community that the file does not name
13 reactions and 3 genes.

reaction | equation | compartment | EC | gene rule | PMID
rxn01137_c0: Adenosine aminohydrolase | H2O + H+ + Adenosine => NH3 + Inosine | cytosol | 3.5.4.4 | HFBJIN_06340 | -
rxn01358_c0: inosine:phosphate alpha-D-ribosyltransferase | Phosphate + Inosine <=> Ribose 1-phosphate + HYXN | cytosol | 2.4.2.1 | HFBJIN_16220 or HFBJIN_21045 | -
rxn01985_c0: Deoxyinosine:orthophosphate ribosyltransferase | Phosphate + Deoxyinosine <=> HYXN + deoxyribose-1-phosphate | cytosol | 2.4.2.1 | HFBJIN_16220 or HFBJIN_21045 | -
rxn01446_c0: Deoxyguanosine:orthophosphate ribosyltransferase | Phosphate + Deoxyguanosine <=> Guanine + deoxyribose-1-phosphate | cytosol | 2.4.2.1 | HFBJIN_16220 or HFBJIN_21045 | -
rxn01548_c0: guanosine:phosphate alpha-D-ribosyltransferase | Phosphate + Guanosine <=> Ribose 1-phosphate + Guanine | cytosol | 2.4.2.1 | HFBJIN_16220 or HFBJIN_21045 | -
rxn01138_c0: Adenosine:phosphate alpha-D-ribosyltransferase | Phosphate + Adenosine <=> Adenine + Ribose 1-phosphate | cytosol | 2.4.2.1 | HFBJIN_16220 or HFBJIN_21045 | -
rxn01859_c0: Deoxyadenosine:orthophosphate ribosyltransferase | Phosphate + Deoxyadenosine <=> Adenine + deoxyribose-1-phosphate | cytosol | 2.4.2.1 | HFBJIN_16220 or HFBJIN_21045 | -
rxn01799_c0: deoxyuridine:orthophosphate 2-deoxy-D-ribosyltransferase | Phosphate + Deoxyuridine <=> Uracil + deoxyribose-1-phosphate | cytosol | 2.4.2.1 | HFBJIN_16220 or HFBJIN_21045 | -
rxn01684_c0: purine-nucleoside:phosphate ribosyltransferase | Phosphate + Nebularine <=> Ribose 1-phosphate + Purine | cytosol | 2.4.2.1 | HFBJIN_16220 or HFBJIN_21045 | -
rxn01646_c0: N-Ribosylnicotinamide:orthophosphate ribosyltransferase | Phosphate + N-Ribosylnicotinamide => H+ + Ribose 1-phosphate + Nicotinamide | cytosol | 2.4.2.1 | HFBJIN_16220 or HFBJIN_21045 | -
rxn01647_c0: Nicotinate D-ribonucleoside:orthophosphate ribosyltransferase | Phosphate + Nicotinate D-ribonucleoside => H+ + Ribose 1-phosphate + Niacin | cytosol | 2.4.2.1 | HFBJIN_16220 or HFBJIN_21045 | -
rxn01649_c0: Xanthosine:orthophosphate ribosyltransferase | Phosphate + Xanthosine => Ribose 1-phosphate + XAN | cytosol | 2.4.2.1 | HFBJIN_16220 or HFBJIN_21045 | -
rxn01858_c0: Deoxyadenosine aminohydrolase | H2O + H+ + Deoxyadenosine => NH3 + Deoxyinosine | cytosol | 3.5.4.4 | HFBJIN_06340 | -

Genes: HFBJIN_06340, HFBJIN_16220, HFBJIN_21045